AGORA2 Enterococcus faecium VAN 476: genome-scale metabolic model of Enterococcus faecium VAN 476 (version 2.01)
AGORA2 reconstructs the metabolism of human-associated microbes: drafts from KBase/ModelSEED refined with the DEMETER pipeline (Heinken et al. 2023, PMID 36658342).

The model has 1083 reactions, 953 metabolites and 775 genes. Metabolites by compartment: cytosol 801, extracellular space 152.

Subsystems (reactions, genes):
- Exchange/demand reaction: 165, 112
- Transport, extracellular: 159, 199
- Glycerophospholipid metabolism: 112, 20
- Fatty acid synthesis: 101, 6
- Nucleotide interconversion: 61, 33
- Cell wall biosynthesis: 57, 26
- Glycolysis/gluconeogenesis: 29, 45
- Pentose phosphate pathway: 25, 26
- Pyrimidine synthesis: 22, 16
- Ubiquinone and other terpenoid-quinone biosynthesis: 19, 2
- Pyruvate metabolism: 18, 20
- Peptide metabolism: 18, 3
- Arginine and proline metabolism: 13, 17
- Pentose and glucuronate interconversions: 12, 13
- Aminosugar metabolism: 12, 13
- Methionine and cysteine metabolism: 12, 18
- Terpenoid backbone biosynthesis: 12, 5
- Fructose and mannose metabolism: 12, 16
- Purine synthesis: 11, 12
- Phenylalanine metabolism: 11, 13
- Folate metabolism: 11, 12
- NAD metabolism: 10, 8
- CoA synthesis: 9, 9
- Starch and sucrose metabolism: 9, 13
- Purine catabolism: 8, 7
- Glycine, serine, alanine, and threonine metabolism: 8, 8
- Lysine metabolism: 7, 6
- Valine, leucine, and isoleucine metabolism: 7, 4
- Plant polysaccharide degradation: 7, 5
- Pyrimidine catabolism: 7, 6
- Galactose metabolism: 7, 11
- Vitamin B12 metabolism: 6, 0
- Alanine and aspartate metabolism: 6, 8
- Reactions with no subsystem: 6, 6
- Tyrosine metabolism: 5, 7
- Glutamate metabolism: 5, 5
- Squalene and cholesterol synthesis: 5, 5
- Citric acid cycle: 5, 5
- Thiamine metabolism: 5, 7
- Propanoate metabolism: 4, 4
- Nucleotide salvage pathway: 4, 4
- Glutathione metabolism: 4, 5
- Drug metabolism: 4, 2
- Cholesterol metabolism: 4, 4
- Vitamin B6 metabolism: 4, 5
- Vitamin B2 metabolism: 4, 7
- Bile acid metabolism: 4, 1
- Glyoxylate and dicarboxylate metabolism: 3, 2
- Inositol phosphate metabolism: 3, 1
- ROS detoxification: 3, 3
- Benzoate degradation: 2, 2
- Butanoate metabolism: 2, 1
- Fatty acid oxidation: 2, 4
- Nucleotide sugar metabolism: 2, 3
- Urea cycle: 2, 1
- Lipopolysaccharide biosynthesis: 2, 2
- Others: 2, 5
- Phosphonate and phosphinate metabolism: 1, 1
- Ascorbate and aldarate metabolism: 1, 1
- Biotin metabolism: 1, 3
- Heme synthesis: 1, 1
- Heparan sulfate degradation: 1, 3
- tRNA Charging: 1, 1
- Miscellaneous: 1, 0
- Selenoamino acid metabolism: 1, 1
- Biosynthesis of siderophore group nonribosomal peptides: 1, 2
- Aminophosphonate metabolism: 1, 1
- Oxidative phosphorylation: 1, 1
- Lipoate metabolism: 1, 1
- Sulfur metabolism: 1, 2
- Unassigned: 1, 3